iLca334_548 (Fxe/biomodels): NAD and NADP cofactor biosynthesis global
Organism: an organism or community that the file does not name
3 reactions and 1 gene.

reaction | equation | compartment | EC | gene rule | PMID
ATP:NAD+ 2'-phosphotransferase | ATP + NAD <-> NADP + ADP | cytoplasm | 2.7.1.23 | peg860 | -
L-aspartate:NADP+ oxidoreductase (deaminating) | NADP + L-Aspartate -> NADPH + 2 H+ + Iminoaspartate | cytoplasm | 1.4.1.21 | - | -
NAD kinase (dTTP) | NAD + TTP <-> NADP + dTDP | cytoplasm | 2.7.1.23 | peg860 | -